One subsystem of iCbes, Genome-scale metabolic model of Cladicellulosiruptor bescii (zhanglab/GEM-iCbes), a genome-scale metabolic model of an organism or community that the file does not name: 7 reactions and 5 genes.

- 2-Oxoglutarate + L-Leucine <=> L-Glutamate + 4-Methyl-2-oxopentanoate in the cytosol. L-Leucine:2-oxoglutarate aminotransferase (EC 2.6.1.6, 2.6.1.42, 2.6.1.67), encoded by Athe_0664.
- 2-Oxoglutarate + L-Valine <=> L-Glutamate + 3-Methyl-2-oxobutanoic acid in the cytosol. L-Valine:2-oxoglutarate aminotransferase (EC 2.6.1.6, 2.6.1.42), encoded by Athe_0664.
- 2-Oxoglutarate + L-Isoleucine <=> L-Glutamate + (S)-3-Methyl-2-oxopentanoic acid in the cytosol. L-Isoleucine:2-oxoglutarate aminotransferase (EC 2.6.1.42), encoded by Athe_0664.
- NAD+ + CoA + (S)-3-Methyl-2-oxopentanoic acid => NADH + CO2 + (S)-2-Methylbutanoyl-CoA in the cytosol. (S)-3-methyl-2-oxopentanoate:NAD+ 2-oxidoreductase (CoA-methylbutanoylating) (EC 1.2.1.25), encoded by Athe_0704 and Athe_0703 and Athe_0702.
- NAD+ + CoA + 3-Methyl-2-oxobutanoic acid => NADH + CO2 + 2-Methylpropanoyl-CoA in the cytosol. 3-methyl-2-oxobutanoate:NAD+ oxidoreductase (CoA-mehtylpropanoylating) (EC 1.2.1.25), encoded by Athe_0704 and Athe_0703 and Athe_0702.
- NAD+ + CoA + 4-Methyl-2-oxopentanoate => NADH + CO2 + 3-Methylbutanoyl-CoA in the cytosol. 4-methyl-2-oxopentanoate:NAD+ oxidoreductase (CoA-mehtylpropanoylating) (EC 1.2.1.25), encoded by Athe_0704 and Athe_0703 and Athe_0702.
- ATP + Propanoyl-CoA + HCO3- <=> ADP + Orthophosphate + H+ + (S)-Methylmalonyl-CoA in the cytosol. propanoyl-CoA:carbon-dioxide ligase (ADP-forming) (EC 6.4.1.3), encoded by Athe_1316.

Subsystem: "Valine, leucine and isoleucine degradation"